One subsystem of EMBL GEMs Yokenella regensburgei ATCC 49455, a genome-scale metabolic model of Yokenella regensburgei ATCC 49455: 12 reactions and 11 genes.
The model file names no subsystems; reactions are grouped by the subsystem or pathway that their identifiers have in BiGG, VMH, KEGG or MetaCyc, so a group may be only a fragment of its pathway.

1. Murein D,D-carboxypeptidase (murein5p3p) (periplasm), EC 3.4.16.4
   H2O + Two linked disacharide pentapeptide and tripeptide murein units (uncrosslinked, middle of chain) -> D-Alanine + Two linked disacharide tetrapeptide and tripeptide murein units (uncrosslinked, middle of chain)  (periplasm)
   Genes: dacA [WP_006819009_1] or dacB [WP_038255995_1] or WP_038258717.1 or WP_081874666.1

2. Murein L,D-carboxypeptidase (murein4p3p) (periplasm), EC 3.4.17.13
   H2O + Two linked disacharide tetrapeptide and tripeptide murein units (uncrosslinked, middle of chain) -> D-Alanine + Two linked disacharide tripeptide murein units (uncrosslinked, middle of chain)  (periplasm)

3. Murein polymerizing transglycosylase
   2 Undecaprenyl-diphospho-N-acetylmuramoyl-(N-acetylglucosamine)-L-ala-D-glu-meso-2,6-diaminopimeloyl-D-ala-D-ala [cytosol] -> 2 H+ [cytosol] + 2 Undecaprenyl diphosphate [cytosol] + Two linked disacharide pentapeptide murein units (uncrosslinked, middle of chain) [periplasm]
   Genes: WP_006817195.1 or mtgA [WP_006818094_1] or mrcA [WP_038253892_1] or WP_038254947.1 or (WP_006817195.1 and WP_006819452.1) or (WP_006819452.1 and mrcA [WP_038253892_1]) or (WP_006819452.1 and WP_038254947.1)

4. Murein crosslinking transpeptidase 1A:(A2pm->D-ala) (periplasm)
   Two linked disacharide pentapeptide murein units (uncrosslinked, middle of chain) -> D-Alanine + Two disacharide linked murein units, pentapeptide crosslinked tetrapeptide (A2pm->D-ala) (middle of chain)  (periplasm)
   Genes: C7387_RS17535 [WP_006817135_1] or WP_006817195.1 or mrdA [WP_006819012_1] or mrcA [WP_038253892_1]

5. Murein D,D-carboxypeptidase (murein5px4p) (periplasm), EC 3.4.16.4
   H2O + Two disacharide linked murein units, pentapeptide crosslinked tetrapeptide (A2pm->D-ala) (middle of chain) -> D-Alanine + Two disacharide linked murein units, tetrapeptide corsslinked tetrapeptide (A2pm->D-ala) (middle of chain)  (periplasm)
   Genes: dacA [WP_006819009_1] or dacB [WP_038255995_1] or WP_038258717.1 or WP_081874666.1

6. Murein L,D-carboxypeptidase (murein5px4p) (periplasm), EC 3.4.17.13
   H2O + Two disacharide linked murein units, pentapeptide crosslinked tetrapeptide (A2pm->D-ala) (middle of chain) -> D-Alanyl-D-alanine + Two disacharide linked murein units, tripeptide crosslinked tetrapeptide (A2pm->D-ala) (middle of chain)  (periplasm)

7. Murein crosslinking transpeptidase 1B:(A2pm->A2pm) (periplasm)
   Two linked disacharide pentapeptide murein units (uncrosslinked, middle of chain) -> D-Alanyl-D-alanine + Two disacharide linked murein units, pentapeptide corsslinked tripeptide (A2pm->A2pm) (middle of chain)  (periplasm)
   Genes: WP_006817195.1 or mrcA [WP_038253892_1]

8. Murein D,D-carboxypeptidase (murein5p5p) (periplasm), EC 3.4.16.4
   H2O + Two linked disacharide pentapeptide murein units (uncrosslinked, middle of chain) -> D-Alanine + Two linked disacharide pentapeptide and tetrapeptide murein units (uncrosslinked, middle of chain)  (periplasm)
   Genes: dacA [WP_006819009_1] or dacB [WP_038255995_1] or WP_038258717.1 or WP_081874666.1

9. Murein D,D-carboxypeptidase (murein5p4p) (periplasm), EC 3.4.16.4
   H2O + Two linked disacharide pentapeptide and tetrapeptide murein units (uncrosslinked, middle of chain) -> D-Alanine + Two linked disacharide tetrapeptide murein units (uncrosslinked, middle of chain)  (periplasm)
   Genes: dacA [WP_006819009_1] or dacB [WP_038255995_1] or WP_038258717.1 or WP_081874666.1

10. Murein polymerizing transglycosylase 2 (three linked units)
   Undecaprenyl-diphospho-N-acetylmuramoyl-(N-acetylglucosamine)-L-ala-D-glu-meso-2,6-diaminopimeloyl-D-ala-D-ala [cytosol] + Two linked disacharide pentapeptide murein units (uncrosslinked, middle of chain) [periplasm] -> H+ [cytosol] + Undecaprenyl diphosphate [cytosol] + Three linked disacharide pentapeptide murein units (uncrosslinked, middle of chain) [periplasm]
   Genes: WP_006817195.1 or mtgA [WP_006818094_1] or mrcA [WP_038253892_1] or WP_038254947.1 or (WP_006817195.1 and WP_006819452.1) or (WP_006819452.1 and mrcA [WP_038253892_1]) or (WP_006819452.1 and WP_038254947.1)

11. Murein crosslinking transpeptidase 1A:(A2pm->D-ala) (periplasm)
   Three linked disacharide pentapeptide murein units (uncrosslinked, middle of chain) -> 2 D-Alanine + Three disacharide linked murein units (pentapeptide crosslinked tetrapeptide (A2pm->D-ala) tetrapeptide corsslinked tetrapeptide (A2pm->D-ala)) (middle of chain)  (periplasm)
   Genes: C7387_RS17535 [WP_006817135_1] or WP_006817195.1 or mrdA [WP_006819012_1] or mrcA [WP_038253892_1]

12. Murein D,D-carboxypeptidase (murein5px4px4p) (periplasm), EC 3.4.16.4
   H2O + Three disacharide linked murein units (pentapeptide crosslinked tetrapeptide (A2pm->D-ala) tetrapeptide corsslinked tetrapeptide (A2pm->D-ala)) (middle of chain) -> D-Alanine + Three disacharide linked murein units (tetrapeptide crosslinked tetrapeptide (A2pm->D-ala) & tetrapeptide corsslinked tetrapeptide (A2pm->D-ala)) (middle of chain)  (periplasm)
   Genes: dacA [WP_006819009_1] or dacB [WP_038255995_1] or WP_038258717.1 or WP_081874666.1

Subsystem: Murein Biosynthesis